One subsystem of SRR9274656.asm1 (Gibbons-Lab/2021_microbiome_course_data), a genome-scale metabolic model of an organism or community that the file does not name: 24 reactions and 32 genes.
The model file names no subsystems; reactions are grouped by the subsystem or pathway that their identifiers have in BiGG, VMH, KEGG or MetaCyc, so a group may be only a fragment of its pathway.

1. ATP synthase (four protons for one ATP) (periplasm), EC 3.6.3.14
   ADP [cytosol] + 4 H+ [periplasm] + Phosphate [cytosol] <=> ATP [cytosol] + H2O [cytosol] + 3 H+ [cytosol]
   Genes: k141_28_451 or (k141_28_451 and k141_28_458) or (k141_28_451 and k141_28_455 and k141_28_458)

2. Calcium transport via ABC system, EC 3.6.3.8
   ATP [cytosol] + Calcium [extracellular space] + H2O [cytosol] => ADP [cytosol] + Calcium [cytosol] + H+ [cytosol] + Phosphate [cytosol]
   Genes: k141_30_230

3. Cytochrome oxidase bd (ubiquinol-8: 2 protons)
   2 H+ [cytosol] + 0.5 O2 [cytosol] + Ubiquinol-8 [cytosol] => H2O [cytosol] + 2 H+ [extracellular space] + Ubiquinone-8 [cytosol]
   Genes: k141_10_144

4. Cytochrome oxidase bd (ubiquinol-8: 2 protons) (periplasm)
   2 H+ [cytosol] + 0.5 O2 [cytosol] + Ubiquinol-8 [cytosol] => H2O [cytosol] + 2 H+ [periplasm] + Ubiquinone-8 [cytosol]
   Genes: k141_10_144

5. Hydrogenase (ubiquinone-8: 2 protons) (periplasm)
   Hydrogen [cytosol] + 2 H+ [cytosol] + Ubiquinone-8 [cytosol] => 2 H+ [periplasm] + Ubiquinol-8 [cytosol]
   Genes: k141_40_43

6. D-lactate dehydrogenase
   D-Lactate + Ubiquinone-8 => Pyruvate + Ubiquinol-8  (cytosol)
   Genes: k141_30_431

7. NADH dehydrogenase (ubiquinone-8 & 3 protons) (periplasm), EC 1.6.5.3
   4 H+ [cytosol] + NADH [cytosol] + Ubiquinone-8 [cytosol] => 3 H+ [periplasm] + NAD+ [cytosol] + Ubiquinol-8 [cytosol]
   Genes: (k141_40_42 and k141_40_43 and k141_40_44 and k141_40_45 and k141_40_47 and k141_40_49) or (k141_40_42 and k141_40_43 and k141_40_44 and k141_40_45 and k141_40_47 and k141_40_49 and k141_40_51) or (k141_40_42 and k141_40_43 and k141_40_44 and k141_40_45 and k141_40_47 and k141_40_48 and k141_40_49 and k141_40_51)

8. NADH dehydrogenase (demethylmenaquinone-8 & 3 protons) (periplasm), EC 1.6.5.3
   2-Demethylmenaquinone 8 [cytosol] + 4 H+ [cytosol] + NADH [cytosol] => 2-Demethylmenaquinol 8 [cytosol] + 3 H+ [periplasm] + NAD+ [cytosol]
   Genes: (k141_40_42 and k141_40_43 and k141_40_44 and k141_40_45 and k141_40_47 and k141_40_49) or (k141_40_42 and k141_40_43 and k141_40_44 and k141_40_45 and k141_40_47 and k141_40_49 and k141_40_51)

9. NADH dehydrogenase (ubiquinone-8 )
   H+ + NADH + Ubiquinone-8 => NAD+ + Ubiquinol-8  (cytosol)
   Genes: k141_28_276 or k141_40_51 or (k141_40_43 and k141_40_44 and k141_40_45 and k141_40_47 and k141_40_49 and k141_40_50)

10. NADH dehydrogenase (demethylmenaquinone-8 & 0 protons)
   2-Demethylmenaquinone 8 + H+ + NADH => 2-Demethylmenaquinol 8 + NAD+  (cytosol)
   Genes: k141_28_276 or (k141_40_42 and k141_40_43 and k141_40_44 and k141_40_45 and k141_40_47 and k141_40_49) or (k141_40_43 and k141_40_44 and k141_40_45 and k141_40_47 and k141_40_49 and k141_40_50)

11. NADPH Quinone Reductase (Ubiquinone-8)
   H+ + NADPH + Ubiquinone-8 => NADP+ + Ubiquinol-8  (cytosol)
   Genes: k141_33_32

12. NAD transhydrogenase, EC 1.6.1.1, 1.6.1.2, 1.6.1.3
   NAD+ + NADPH => NADH + NADP+  (cytosol)
   Genes: k141_28_590 or k141_33_77

13. Nitrite Reductase (NADH), EC 1.7.1.15, 1.7.1.4
   5 H+ + 3 NADH + Nitrite => 2 H2O + 3 NAD+ + Ammonium  (cytosol)
   Genes: k141_33_59

14. Polyphosphate kinase
   ATP + Phosphate => ADP + Diphosphate  (cytosol)
   Genes: k141_34_28

15. Polyphosphate kinase
   ATP + Diphosphate => ADP + Inorganic triphosphate  (cytosol)
   Genes: k141_34_28

16. Succinate dehyrdogenase
   FADH2 + Ubiquinone-8 => FAD + Ubiquinol-8  (cytosol)
   Genes: k141_19_168

17. Succinate dehydrogenase (irreversible)
   Ubiquinone-8 + Succinate => Fumarate + Ubiquinol-8  (cytosol)
   Genes: k141_30_88

18. NAD(P) transhydrogenase (periplasm), EC 1.6.1.1
   2 H+ [periplasm] + NADH [cytosol] + NADP+ [cytosol] => 2 H+ [cytosol] + NAD+ [cytosol] + NADPH [cytosol]
   Genes: k141_33_77

19. Thioredoxin reductase (NADPH), EC 1.6.4.5, 1.8.1.9
   H+ + NADPH + Oxidized thioredoxin => NADP+ + Reduced thioredoxin  (cytosol)
   Genes: k141_13_212 or k141_20_195 or k141_25_15 or k141_41_107 or k141_41_108 or (k141_20_195 and k141_25_15) or (k141_20_195 and k141_41_107)

20. Cytochrome oxidase bd (menaquinol-8: 2 protons) (periplasm)
   2 H+ [cytosol] + Menaquinol 8 [cytosol] + 0.5 O2 [cytosol] => H2O [cytosol] + 2 H+ [periplasm] + Menaquinone 8 [cytosol]
   Genes: k141_10_144 or (k141_10_143 and k141_10_144 and k141_13_99 and k141_19_82)

21. NADH dehydrogenase (menaquinone-8 & 0 protons)
   H+ + Menaquinone 8 + NADH => Menaquinol 8 + NAD+  (cytosol)
   Genes: k141_28_276 or (k141_40_42 and k141_40_43 and k141_40_44 and k141_40_45 and k141_40_47 and k141_40_49) or (k141_40_43 and k141_40_44 and k141_40_45 and k141_40_47 and k141_40_49 and k141_40_50)

22. Quinol monooxygenase (menaquinol 8)
   Menaquinol 8 + 2 O2 => 2 H+ + Menaquinone 8 + 2 Superoxide anion  (cytosol)

23. NADH dehydrogenase (menaquinone-8 & 3 protons) (periplasm), EC 1.6.5.3
   4 H+ [cytosol] + Menaquinone 8 [cytosol] + NADH [cytosol] => 3 H+ [periplasm] + Menaquinol 8 [cytosol] + NAD+ [cytosol]
   Genes: (k141_40_42 and k141_40_43 and k141_40_44 and k141_40_45 and k141_40_47 and k141_40_49) or (k141_40_42 and k141_40_43 and k141_40_44 and k141_40_45 and k141_40_47 and k141_40_49 and k141_40_51)

24. NADPH Quinone Reductase (Menaquinone-8)
   H+ + Menaquinone 8 + NADPH => Menaquinol 8 + NADP+  (cytosol)
   Genes: k141_6_141

Subsystem: Oxidative Phosphorylation